Nicotinate and nicotinamide metabolism - Campylobacter jejuni 4031
KEGG pathway cjx00760
Organism: Campylobacter jejuni 4031 (Prokaryotes > Bacteria > Campylobacterota > Campylobacter)
Derived from the reference map by orthology, which does not show that the pathway is active here.
Only part of this genome's gene assignments is listed here.
Class: Metabolism > Metabolism of cofactors and vitamins

Reactions:
Nicotinate D-ribonucleotide <=> Deamino-NAD+. ATP + Nicotinate D-ribonucleotide <=> Diphosphate + Deamino-NAD+ (R03005, EC 2.7.7.18). Catalysed by nicotinate-nucleotide adenylyltransferase: BN867_13840.
Deamino-NAD+ => NAD+. ATP + Deamino-NAD+ + Ammonia <=> AMP + Diphosphate + NAD+ (R00189, EC 6.3.1.5). Catalysed by NAD+ synthase: BN867_08110.
Nicotinate D-ribonucleotide <=> Nicotinate. Nicotinate D-ribonucleotide + Diphosphate + ADP + Orthophosphate <=> Nicotinate + 5-Phospho-alpha-D-ribose 1-diphosphate + ATP + H2O + H+ (R01724, EC 6.3.4.21). Catalysed by nicotinate phosphoribosyltransferase: BN867_02050.
Nicotinate D-ribonucleotide => Nicotinate D-ribonucleoside. Nicotinate D-ribonucleotide + H2O <=> Nicotinate D-ribonucleoside + Orthophosphate (R03346, EC 3.1.3.5). Catalysed by 5'/3'-nucleotidase: BN867_02680.
Nicotinamide D-ribonucleotide <=> NAD+. ATP + Nicotinamide D-ribonucleotide <=> Diphosphate + NAD+ (R00137, EC 2.7.7.18). Catalysed by nicotinate-nucleotide adenylyltransferase: BN867_13840.
NAD+ => NADP+. ATP + NAD+ <=> ADP + NADP+ (R00104, EC 2.7.1.23). Catalysed by NAD+ kinase: BN867_06470.
NAD+ => Nicotinamide. NAD+ + Histone N6-acetyl-L-lysine + H2O <=> Nicotinamide + Histone-L-lysine + O-Acetyl-ADP-ribose + H+ (R10633, EC 2.3.1.286). Catalysed by NAD-dependent protein deacetylase/lipoamidase: BN867_10430.
NAD+ => Nicotinamide. NAD+ + Protein N6-acetyl-L-lysine + H2O <=> Nicotinamide + Protein lysine + O-Acetyl-ADP-ribose + H+ (R10634, EC 2.3.1.286). Catalysed by NAD-dependent protein deacetylase/lipoamidase: BN867_10430.
Nicotinamide D-ribonucleotide => Nicotinate D-ribonucleotide. Nicotinamide D-ribonucleotide + H2O <=> Nicotinate D-ribonucleotide + Ammonia (R02322, EC 3.5.1.42). Catalysed by nicotinamide-nucleotide amidase: BN867_10550.
Nicotinamide D-ribonucleotide => Nicotinamide-beta-riboside. Nicotinamide D-ribonucleotide + H2O <=> Nicotinamide-beta-riboside + Orthophosphate (R02323, EC 3.1.3.5). Catalysed by 5'/3'-nucleotidase: BN867_02680.
